One subsystem of curated_model_2017_09_19_15:28:39 (gulermalaria/iPfal17_curation), a genome-scale metabolic model of an organism or community that the file does not name: 5 reactions and 4 genes.
The model file names no subsystems; reactions are grouped by the subsystem or pathway that their identifiers have in BiGG, VMH, KEGG or MetaCyc, so a group may be only a fragment of its pathway.

- D Fructose 6 phosphate + L_Glutamine → D Glucosamine 6 phosphate + L_Glutamate in the cytoplasm. glutamine-fructose-6-phosphate transaminase (isomerizing) (EC 2.6.1.16), encoded by PF10_0245.
- N Acetyl D glucosamine 1 phosphate + H + UTP → Diphosphate + UDP N acetyl D glucosamine in the cytoplasm. UDP-N-acetylglucosamine diphosphorylase (EC 2.7.7.23), encoded by MAL13P1_218.
- GDP D mannose → GDP 4 dehydro 6 deoxy D mannose + H2O in the cytoplasm. GDP-mannose 4,6-dehydratase (EC 4.2.1.47), encoded by PF08_0077.
- H2O + 1D myo Inositol 1 phosphate → myo_Inositol + Phosphate in the cytoplasm. inositol-phosphate phosphatase (EC 3.1.3.25), no gene assigned.
- D Glucose 1 phosphate + H + UTP → Diphosphate + UDPglucose in the cytoplasm. UTP-glucose-1-phosphate uridylyltransferase (irreversible) (EC 2.7.7.64, 2.7.7.9), encoded by MAL13P1_218 or PFE0875c.

Subsystem: Cell Envelope Biosynthesis